A KEGG organism pathway
Organism: Francisella tularensis subsp. holarctica F92 (Prokaryotes > Bacteria > other Gammaproteobacteria > Francisella)
Derived from the reference map by orthology, which does not show that the pathway is active here.
Only part of this genome's gene assignments is listed here.

Reaction sequence 1
Step 1: D-Fructose 6-phosphate + D-Glyceraldehyde 3-phosphate <=> D-Erythrose 4-phosphate + D-Xylulose 5-phosphate (R01067, EC 2.2.1.1). Catalysed by transketolase: F92_06330.
Step 2: D-Erythrose 4-phosphate + D-Fructose 6-phosphate <=> Sedoheptulose 7-phosphate + D-Glyceraldehyde 3-phosphate. Sedoheptulose 7-phosphate + D-Glyceraldehyde 3-phosphate <=> D-Erythrose 4-phosphate + D-Fructose 6-phosphate (R08575, EC 2.2.1.2). Catalysed by transaldolase: F92_06115.
Step 3: Sedoheptulose 7-phosphate + D-Glyceraldehyde 3-phosphate <=> D-Ribose 5-phosphate + D-Xylulose 5-phosphate (R01641, EC 2.2.1.1). Catalysed by transketolase: F92_06330.
Step 4: D-Xylulose 5-phosphate <=> D-Ribulose 5-phosphate. D-Ribulose 5-phosphate <=> D-Xylulose 5-phosphate (R01529, EC 5.1.3.1). Catalysed by ribulose-phosphate 3-epimerase: F92_07980.
Step 5: D-Ribulose 5-phosphate <=> D-Ribose 5-phosphate. D-Ribose 5-phosphate <=> D-Ribulose 5-phosphate (R01056, EC 5.3.1.6). Catalysed by ribose 5-phosphate isomerase A: F92_04040.

Reaction sequence 2 (genes listed for only part of it)
Step 1: beta-D-Glucose 6-phosphate => D-Glucono-1,5-lactone 6-phosphate. Reaction R02736 or R10907.
Step 2: D-Glucono-1,5-lactone 6-phosphate => 6-Phospho-D-gluconate. Reaction R02035.
Step 3: 6-Phospho-D-gluconate => D-Ribulose 5-phosphate. Reaction R01528 or R10221.
Step 4: D-Ribulose 5-phosphate <=> D-Xylulose 5-phosphate. Reaction R01529 (F92_07980), as in step 4 of reaction sequence 1.
Step 5: From the product of step 3: D-Ribulose 5-phosphate <=> D-Ribose 5-phosphate. Reaction R01056 (F92_04040), as in step 5 of reaction sequence 1.
Step 6: D-Ribose 5-phosphate + D-Xylulose 5-phosphate <=> Sedoheptulose 7-phosphate + D-Glyceraldehyde 3-phosphate. Reaction R01641 (F92_06330), as in step 3 of reaction sequence 1.
Step 7: Sedoheptulose 7-phosphate + D-Glyceraldehyde 3-phosphate <=> D-Erythrose 4-phosphate + D-Fructose 6-phosphate. Reaction R08575 (F92_06115), as in step 2 of reaction sequence 1.
Step 8: D-Erythrose 4-phosphate + D-Xylulose 5-phosphate <=> D-Fructose 6-phosphate + D-Glyceraldehyde 3-phosphate. Reaction R01067 (F92_06330), as in step 1 of reaction sequence 1.
Step 9: D-Fructose 6-phosphate <=> alpha-D-Glucose 6-phosphate. alpha-D-Glucose 6-phosphate <=> D-Fructose 6-phosphate (R13199, EC 5.3.1.9). Catalysed by glucose-6-phosphate isomerase: pgi (F92_08200).
Step 10: alpha-D-Glucose 6-phosphate <=> beta-D-Glucose 6-phosphate (R02739, EC 5.3.1.9). Catalysed by glucose-6-phosphate isomerase: pgi.

Further reactions
D-Fructose 1,6-bisphosphate <=> D-Glyceraldehyde 3-phosphate. D-Fructose 1,6-bisphosphate <=> Glycerone phosphate + D-Glyceraldehyde 3-phosphate (R01068, EC 4.1.2.13). Catalysed by fructose-bisphosphate aldolase, class II: F92_06350.
D-Ribose 5-phosphate <=> 5-Phospho-alpha-D-ribose 1-diphosphate. ATP + D-Ribose 5-phosphate <=> AMP + 5-Phospho-alpha-D-ribose 1-diphosphate (R01049, EC 2.7.6.1). Catalysed by ribose-phosphate pyrophosphokinase: F92_05225.
D-Fructose 1,6-bisphosphate => D-Fructose 6-phosphate. D-Fructose 1,6-bisphosphate + H2O <=> D-Fructose 6-phosphate + Orthophosphate (R00762, EC 3.1.3.11). Catalysed by fructose-1,6-bisphosphatase II: glpX (F92_09425).
alpha-D-Glucose 6-phosphate <=> beta-D-Fructose 6-phosphate (R02740, EC 5.3.1.9). Catalysed by glucose-6-phosphate isomerase: pgi.
alpha-D-Ribose 1-phosphate <=> D-Ribose 5-phosphate (R01057, EC 5.4.2.2, 5.4.2.7). Catalysed by phosphoglucomutase: F92_02625; phosphopentomutase: F92_09215.
2-Deoxy-D-ribose 1-phosphate <=> 2-Deoxy-D-ribose 5-phosphate (R02749, EC 5.4.2.7). Catalysed by phosphopentomutase: F92_09215.
2-Deoxy-D-ribose 5-phosphate <=> D-Glyceraldehyde 3-phosphate. 2-Deoxy-D-ribose 5-phosphate <=> D-Glyceraldehyde 3-phosphate + Acetaldehyde (R01066, EC 4.1.2.4). Catalysed by deoxyribose-phosphate aldolase: F92_09210.

The pathway described above: Pentose phosphate pathway - Francisella tularensis subsp. holarctica F92
KEGG pathway fts00030
Class: Metabolism > Carbohydrate metabolism

Modules complete in this genome
PRPP biosynthesis, ribose-5P => PRPP (M00005)
Pentose phosphate pathway, non-oxidative phase, fructose-6P => ribose-5P (M00007)
